A KEGG organism pathway
Organism: Burkholderia mallei 2000031063 (Prokaryotes > Bacteria > Betaproteobacteria > Burkholderia)
Genes are placed on KEGG's reference pathway by orthology. The organism may not use every step.

## Reaction sequence 1
(1) Benzoate => (1R,6S)-1,6-Dihydroxycyclohexa-2,4-diene-1-carboxylate. Benzoate + NADH + H+ + Oxygen <=> (1R,6S)-1,6-Dihydroxycyclohexa-2,4-diene-1-carboxylate + NAD+ (R05621, EC 1.14.12.10). Catalysed by benzoate/toluate 1,2-dioxygenase subunit alpha: DM57_14440; benzoate/toluate 1,2-dioxygenase subunit beta: DM57_14445; benzoate/toluate 1,2-dioxygenase reductase component: DM57_14450.
(2) (1R,6S)-1,6-Dihydroxycyclohexa-2,4-diene-1-carboxylate => Catechol. (1R,6S)-1,6-Dihydroxycyclohexa-2,4-diene-1-carboxylate + NAD+ <=> Catechol + NADH + CO2 + H+ (R00813, EC 1.3.1.25). Catalysed by dihydroxycyclohexadiene carboxylate dehydrogenase: benD (DM57_14455).
(3) New starting compound: Toluate => cis-1,2-Dihydroxy-4-methylcyclohexa-3,5-diene-1-carboxylate. Toluate + Oxygen + NADH + H+ <=> cis-1,2-Dihydroxy-4-methylcyclohexa-3,5-diene-1-carboxylate + NAD+ (R05290, EC 1.14.12.-). Catalysed by benzoate/toluate 1,2-dioxygenase subunit alpha: DM57_14440; benzoate/toluate 1,2-dioxygenase subunit beta: DM57_14445; benzoate/toluate 1,2-dioxygenase reductase component: DM57_14450.
(4) cis-1,2-Dihydroxy-4-methylcyclohexa-3,5-diene-1-carboxylate => 4-Methylcatechol. cis-1,2-Dihydroxy-4-methylcyclohexa-3,5-diene-1-carboxylate + NAD+ <=> 4-Methylcatechol + CO2 + NADH + H+ (R05292, EC 1.3.1.67). Catalysed by dihydroxycyclohexadiene carboxylate dehydrogenase: benD.
(5) New starting compound: o-Toluate => 1,2-Dihydroxy-6-methylcyclohexa-3,5-dienecarboxylate. o-Toluate + Oxygen + NADH + H+ <=> 1,2-Dihydroxy-6-methylcyclohexa-3,5-dienecarboxylate + NAD+ (R05428, EC 1.14.12.-). Catalysed by benzoate/toluate 1,2-dioxygenase subunit alpha: DM57_14440; benzoate/toluate 1,2-dioxygenase subunit beta: DM57_14445; benzoate/toluate 1,2-dioxygenase reductase component: DM57_14450.
(6) 1,2-Dihydroxy-6-methylcyclohexa-3,5-dienecarboxylate => 2,3-Dihydroxytoluene. 1,2-Dihydroxy-6-methylcyclohexa-3,5-dienecarboxylate + NAD+ <=> 2,3-Dihydroxytoluene + NADH + CO2 + H+ (R05314, EC 1.3.1.68). Catalysed by dihydroxycyclohexadiene carboxylate dehydrogenase: benD.
(7) New starting compound: m-Methylbenzoate => 1,6-Dihydroxy-5-methylcyclohexa-2,4-dienecarboxylate. m-Methylbenzoate + NADH + Oxygen + H+ <=> 1,6-Dihydroxy-5-methylcyclohexa-2,4-dienecarboxylate + NAD+ (R05665, EC 1.14.12.-). Catalysed by benzoate/toluate 1,2-dioxygenase subunit alpha: DM57_14440; benzoate/toluate 1,2-dioxygenase subunit beta: DM57_14445; benzoate/toluate 1,2-dioxygenase reductase component: DM57_14450.
(8) 1,6-Dihydroxy-5-methylcyclohexa-2,4-dienecarboxylate => 2,3-Dihydroxytoluene. 1,6-Dihydroxy-5-methylcyclohexa-2,4-dienecarboxylate + NAD+ <=> 2,3-Dihydroxytoluene + CO2 + NADH + H+ (R05309, EC 1.3.1.-). Catalysed by dihydroxycyclohexadiene carboxylate dehydrogenase: benD.

## Further reactions
p-Tolualdehyde => Toluate. p-Tolualdehyde + NADP+ + H2O <=> Toluate + NADPH + H+ (R05289, EC 1.2.1.28). Catalysed by benzaldehyde dehydrogenase (NAD): DM57_2374.
2-Methylbenzaldehyde => o-Toluate. 2-Methylbenzaldehyde + NADP+ + H2O <=> o-Toluate + NADPH + H+ (R05663, EC 1.2.1.28). Catalysed by benzaldehyde dehydrogenase (NAD): DM57_2374.
3-Methylbenzaldehyde => m-Methylbenzoate. 3-Methylbenzaldehyde + NADP+ + H2O <=> m-Methylbenzoate + NADPH + H+ (R05664, EC 1.2.1.28). Catalysed by benzaldehyde dehydrogenase (NAD): DM57_2374.
2-Hydroxy-5-methyl-cis,cis-muconate <=> 2-Oxo-5-methyl-cis-muconate (R05389, EC 5.3.2.6). Catalysed by 4-oxalocrotonate tautomerase: DM57_13975.
Toluate => cis-1,2-Dihydroxy-4-methylcyclohexa-3,5-diene-1-carboxylate. Toluate + Oxygen + NADPH + H+ <=> cis-1,2-Dihydroxy-4-methylcyclohexa-3,5-diene-1-carboxylate + NADP+ (R05291, EC 1.14.12.-). Catalysed by benzoate/toluate 1,2-dioxygenase subunit alpha: DM57_14440; benzoate/toluate 1,2-dioxygenase subunit beta: DM57_14445; benzoate/toluate 1,2-dioxygenase reductase component: DM57_14450.
cis-1,2-Dihydroxy-4-methylcyclohexa-3,5-diene-1-carboxylate => 4-Methylcatechol. cis-1,2-Dihydroxy-4-methylcyclohexa-3,5-diene-1-carboxylate + NADP+ <=> 4-Methylcatechol + CO2 + NADPH + H+ (R05293, EC 1.3.1.67). Catalysed by dihydroxycyclohexadiene carboxylate dehydrogenase: benD.

Name of this pathway: Xylene degradation - Burkholderia mallei 2000031063
KEGG pathway bmai00622
Class: Metabolism > Xenobiotics biodegradation and metabolism

## Modules complete in this genome
Benzoate degradation, benzoate => catechol / methylbenzoate => methylcatechol (M00551)
